Tetrahydrobiopterin metabolism in Streptococcus mutans 2VS1
Subsystem of AGORA2 Streptococcus mutans 2VS1, a genome-scale metabolic model of Streptococcus mutans 2VS1, version 2.01. It holds 4 reactions and 4 genes.

1. 6, 7-Dihydropteridine Reductase (DHPR), EC 1.5.1.34
   6,7-dihydrobiopterin + H+ + NADH => NAD+ + 5,6,7,8-tetrahydrobiopterin  (cytosol)
   Genes: SMU41_RS00460 or SMU41_RS05290

2. GTP Cyclohydrolase I (GTPCI), EC 3.5.4.16
   GTP + H2O => 7,8-dihydroneopterin 3-triphosphate(4-) + Formate + H+  (cytosol)
   Genes: 857144.3.1527_1.peg

3. 6-Pyruvoyltetrahydropterin Synthase (PTHPS), EC 4.2.3.12
   7,8-dihydroneopterin 3-triphosphate(4-) => 6-pyruvoyl-5,6,7,8-tetrahydropterin + triphosphate(5-)  (cytosol)
   Genes: WP_002266457.1

4. NADPH:6, 7-Dihydropteridine Oxidoreductase Ec:1.5.1.34 (r0398)
   6,7-dihydrobiopterin + H+ + NADPH => NADP+ + 5,6,7,8-tetrahydrobiopterin  (cytosol)
   Genes: SMU41_RS00460 or SMU41_RS05290

Genes: SMU41_RS00460, SMU41_RS05290, 857144.3.1527_1.peg, WP_002266457.1